Metabolic pathways - Geobacillus thermodenitrificans (part 6 of 8)
KEGG pathway gtn01100
Organism: Geobacillus thermodenitrificans (Prokaryotes > Bacteria > Bacilli > Geobacillus)
Projected from a reference pathway through KEGG orthologs, so not all of it need apply to this organism.

Further reactions:
4-Aminobutanoate <=> Succinate semialdehyde. 4-Aminobutanoate + 2-Oxoglutarate <=> Succinate semialdehyde + L-Glutamate (R01648, EC 2.6.1.19). Catalysed by 4-aminobutyrate aminotransferase: GTNG_1828.
alpha-D-Glucose 6-phosphate <=> D-Glucose 1-phosphate. D-Glucose 1-phosphate <=> alpha-D-Glucose 6-phosphate (R00959, EC 5.4.2.2). Catalysed by phosphoglucomutase: GTNG_0513; phosphomannomutase / phosphoglucomutase: manB.
Fe-coproporphyrin III <=> Heme. Fe-coproporphyrin III + 2 S-Adenosyl-L-methionine <=> Heme + 2 CO2 + 2 5'-Deoxyadenosine + 2 L-Methionine (R12002, EC 1.3.98.6). Catalysed by AdoMet-dependent heme synthase: pqqE (GTNG_0647).
L-Ornithine <=> D-Ornithine (R00672, EC 5.1.1.12). Catalysed by ornithine racemase: GTNG_2001.
L-Arogenate <=> L-Phenylalanine. L-Arogenate <=> L-Phenylalanine + H2O + CO2 (R00691, EC 4.2.1.51). Catalysed by prephenate dehydratase: GTNG_2534.
L-Glutamate 5-semialdehyde <=> L-Glutamate. L-Glutamate 5-semialdehyde + NADP+ + H2O <=> L-Glutamate + NADPH + H+ (R13148, EC 1.2.1.88). Catalysed by 1-pyrroline-5-carboxylate dehydrogenase: GTNG_0169.
Nitrate <=> Nitrite. Nitrate + Hydroquinone <=> Nitrite + Quinone + H2O (R09497, EC 1.7.5.1). Catalysed by nitrate reductase / nitrite oxidoreductase, alpha subunit: narG, narG2; nitrate reductase / nitrite oxidoreductase, beta subunit: narH, narH2; nitrate reductase gamma subunit: narI, narI2.
Hexadecanoic acid <=> Palmitoyl-CoA. ATP + Hexadecanoic acid + CoA <=> AMP + Palmitoyl-CoA + Diphosphate (R01280, EC 6.2.1.3). Catalysed by long-chain-fatty-acid---CoA ligase: GTNG_0575, GTNG_0892, GTNG_2617.
Ubiquinone + NADH + H+ => Ubiquinol + NAD+. Ubiquinone + NADH + H+ + 4 H+ <=> Ubiquinol + NAD+ + 4 H+ (R11945, EC 7.1.1.2). Catalysed by NADH-quinone oxidoreductase subunit A: GTNG_3302; NADH-quinone oxidoreductase subunit B: GTNG_3301; NADH-quinone oxidoreductase subunit C: GTNG_3300; NADH-quinone oxidoreductase subunit D: GTNG_3299; NADH-quinone oxidoreductase subunit H: GTNG_3298; NADH-quinone oxidoreductase subunit I: GTNG_3297; NADH-quinone oxidoreductase subunit J: GTNG_3296; NADH-quinone oxidoreductase subunit K: GTNG_3295; NADH-quinone oxidoreductase subunit L: GTNG_3294; NADH-quinone oxidoreductase subunit M: GTNG_3293; NADH-quinone oxidoreductase subunit N: GTNG_3292.
D-Ribose 5-phosphate <=> 5-Phospho-alpha-D-ribose 1-diphosphate. ATP + D-Ribose 5-phosphate <=> AMP + 5-Phospho-alpha-D-ribose 1-diphosphate (R01049, EC 2.7.6.1). Catalysed by ribose-phosphate pyrophosphokinase: GTNG_0044.
D-Ribose 5-phosphate + D-Glyceraldehyde 3-phosphate + L-Glutamine <=> Pyridoxal phosphate. D-Ribose 5-phosphate + D-Glyceraldehyde 3-phosphate + L-Glutamine <=> Pyridoxal phosphate + L-Glutamate + 3 H2O + Orthophosphate (R10089, EC 4.3.3.6). Catalysed by pyridoxal 5'-phosphate synthase pdxS subunit: GTNG_0011; pyridoxal 5'-phosphate synthase pdxT subunit: GTNG_0012.
2-Oxoadipate <=> Glutaryl-CoA. 2-Oxoadipate + CoA + NAD+ <=> Glutaryl-CoA + CO2 + NADH + H+ (R01933, EC 1.2.1.-). Catalysed by dihydrolipoyl dehydrogenase: GTNG_0925, GTNG_2308; 2-oxoglutarate dehydrogenase E2 component (dihydrolipoamide succinyltransferase): GTNG_0886.
Malonyl-[acyl-carrier protein] + Hexadecanoyl-[acp] <=> 3-Oxostearoyl-[acp]. Hexadecanoyl-[acp] + Malonyl-[acyl-carrier protein] <=> 3-Oxostearoyl-[acp] + Acyl-carrier protein + CO2 (R07762, EC 2.3.1.179). Catalysed by 3-oxoacyl-[acyl-carrier-protein] synthase II: fabF.
3-Oxostearoyl-[acp] <=> (3R)-3-Hydroxyoctadecanoyl-[acyl-carrier protein]. 3-Oxostearoyl-[acp] + NADPH + H+ <=> (3R)-3-Hydroxyoctadecanoyl-[acyl-carrier protein] + NADP+ (R07763, EC 1.1.1.100). Catalysed by 3-oxoacyl-[acyl-carrier protein] reductase: GTNG_0292, GTNG_0888, fabG, GTNG_1143, GTNG_1504, GTNG_2035, GTNG_2678.
(3R)-3-Hydroxyoctadecanoyl-[acyl-carrier protein] <=> (2E)-Octadecenoyl-[acp]. (3R)-3-Hydroxyoctadecanoyl-[acyl-carrier protein] <=> (2E)-Octadecenoyl-[acp] + H2O (R07764, EC 2.3.1.-, 4.2.1.-). Catalysed by 3-hydroxyacyl-[acyl-carrier-protein] dehydratase: fabA.
(2E)-Octadecenoyl-[acp] <=> Octadecanoyl-[acyl-carrier protein]. (2E)-Octadecenoyl-[acp] + NADH + H+ <=> Octadecanoyl-[acyl-carrier protein] + NAD+ (R07765, EC 1.3.1.9). Catalysed by enoyl-[acyl-carrier protein] reductase I: fabL; enoyl-[acyl-carrier protein] reductase II: GTNG_1917.
CoA <=> Acyl-carrier protein. CoA + Apo-[acyl-carrier protein] <=> Adenosine 3',5'-bisphosphate + Acyl-carrier protein (R01625, EC 2.7.8.7). Catalysed by holo-[acyl-carrier protein] synthase: GTNG_0203.
Acetoacetyl-CoA <=> Acetoacetate. ATP + Acetoacetate + CoA <=> AMP + Diphosphate + Acetoacetyl-CoA (R01357, EC 6.2.1.16). Catalysed by acetoacetyl-CoA synthetase: GTNG_1330.
Acetoacetyl-CoA <=> (S)-3-Hydroxybutanoyl-CoA. (S)-3-Hydroxybutanoyl-CoA + NADP+ <=> Acetoacetyl-CoA + NADPH + H+ (R01976, EC 1.1.1.157). Catalysed by 3-hydroxybutyryl-CoA dehydrogenase: GTNG_1174, paaH, GTNG_3340.
3-Oxopropanoate <=> beta-Alanine. beta-Alanine + 2-Oxoglutarate <=> 3-Oxopropanoate + L-Glutamate (R00908, EC 2.6.1.19). Catalysed by 4-aminobutyrate aminotransferase: GTNG_1828.
Propanoyl-CoA <=> Propanoyl phosphate. Propanoyl-CoA + Orthophosphate <=> Propanoyl phosphate + CoA (R00921, EC 2.3.1.8). Catalysed by phosphate acetyltransferase: pta; putative phosphotransacetylase: GTNG_0847.
Propanoyl-CoA <=> 2-Methylacetoacetyl-CoA. Propanoyl-CoA + Acetyl-CoA <=> CoA + 2-Methylacetoacetyl-CoA (R00927, EC 2.3.1.16). Catalysed by acetyl-CoA acyltransferase: GTNG_1175, GTNG_2959.
Propanoyl-CoA <=> Enzyme N6-(S-propyldihydrolipoyl)lysine. Propanoyl-CoA + Enzyme N6-(dihydrolipoyl)lysine <=> CoA + Enzyme N6-(S-propyldihydrolipoyl)lysine (R10998, EC 2.3.1.168). Catalysed by 2-oxoisovalerate dehydrogenase E2 component (dihydrolipoyl transacylase): GTNG_2305.
Fumarate <=> L-Aspartate. L-Aspartate <=> Fumarate + Ammonia (R00490, EC 4.3.1.1). Catalysed by aspartate ammonia-lyase: GTNG_2275.
L-Glutamate <=> L-Glutamine. L-Glutamine + H2O <=> L-Glutamate + Ammonia (R00256, EC 3.5.1.2, 6.3.5.5). Catalysed by glutaminase: GTNG_2024; carbamoyl-phosphate synthase large subunit: carB, pyrAB; carbamoyl-phosphate synthase small subunit: carA, pyrAA; phosphoribosylformylglycinamidine synthase subunit PurQ / glutaminase: purL.
2-Oxoglutaramate <=> 2-Oxoglutarate. 2-Oxoglutaramate + H2O <=> 2-Oxoglutarate + Ammonia (R00269, EC 3.5.1.3). Catalysed by omega-amidase: GTNG_0839.
L-Glutamate <=> D-Glutamate (R00260, EC 5.1.1.3). Catalysed by glutamate racemase: GTNG_2596.
2-Oxoglutarate <=> L-Glutamate. 2 L-Glutamate + NADP+ <=> L-Glutamine + 2-Oxoglutarate + NADPH + H+ (R00114, EC 1.4.1.13). Catalysed by glutamate synthase (NADPH) large chain: GTNG_1292; glutamate synthase (NADPH) small chain: GTNG_1293.
L-Glutamate <=> (S)-1-Pyrroline-5-carboxylate. (S)-1-Pyrroline-5-carboxylate + NAD+ + 2 H2O <=> L-Glutamate + NADH + H+ (R00707, EC 1.2.1.88). Catalysed by 1-pyrroline-5-carboxylate dehydrogenase: GTNG_0169.
2-Oxoglutarate <=> L-Glutamate. L-Glutamate + NAD+ + H2O <=> 2-Oxoglutarate + Ammonia + NADH + H+ (R00243, EC 1.4.1.2). Catalysed by glutamate dehydrogenase: GTNG_2171.
(4R)-4-Hydroxy-2-oxoglutarate <=> L-erythro-4-Hydroxyglutamate. L-erythro-4-Hydroxyglutamate + 2-Oxoglutarate <=> (4R)-4-Hydroxy-2-oxoglutarate + L-Glutamate (R05052, EC 2.6.1.1). Catalysed by aspartate aminotransferase: GTNG_2107.
L-erythro-4-Hydroxyglutamate <=> L-1-Pyrroline-3-hydroxy-5-carboxylate. L-1-Pyrroline-3-hydroxy-5-carboxylate + NAD+ + 2 H2O <=> L-erythro-4-Hydroxyglutamate + NADH + H+ (R04444, EC 1.2.1.88). Catalysed by 1-pyrroline-5-carboxylate dehydrogenase: GTNG_0169.
L-erythro-4-Hydroxyglutamate <=> L-1-Pyrroline-3-hydroxy-5-carboxylate. L-1-Pyrroline-3-hydroxy-5-carboxylate + NADP+ + 2 H2O <=> L-erythro-4-Hydroxyglutamate + NADPH + H+ (R04445, EC 1.2.1.88). Catalysed by 1-pyrroline-5-carboxylate dehydrogenase: GTNG_0169.
L-erythro-4-Hydroxyglutamate <=> L-4-Hydroxyglutamate semialdehyde. L-erythro-4-Hydroxyglutamate + NADH + H+ <=> L-4-Hydroxyglutamate semialdehyde + NAD+ + H2O (R05051, EC 1.2.1.88). Catalysed by 1-pyrroline-5-carboxylate dehydrogenase: GTNG_0169.
(4R)-4-Hydroxy-2-oxoglutarate <=> L-erythro-4-Hydroxyglutamate. D-Aspartate + (4R)-4-Hydroxy-2-oxoglutarate <=> Oxaloacetate + L-erythro-4-Hydroxyglutamate (R05053, EC 2.6.1.21). Catalysed by D-alanine transaminase: GTNG_0579.
Glyoxylate <=> Glycolate. Glycolate + Acceptor <=> Glyoxylate + Reduced acceptor (R00476, EC 1.1.99.14). Catalysed by glycolate dehydrogenase FAD-linked subunit: GTNG_0371, GTNG_1383; glycolate dehydrogenase FAD-binding subunit: GTNG_1381; glycolate dehydrogenase iron-sulfur subunit: GTNG_0372, GTNG_1382.
Pyridoxine <=> Pyridoxine phosphate. ATP + Pyridoxine <=> ADP + Pyridoxine phosphate (R01909, EC 2.7.1.35). Catalysed by pyridoxine kinase: GTNG_3383.
Hydroxypyruvate <=> 2-Hydroxy-3-oxopropanoate (R01394, EC 5.3.1.22). Catalysed by hydroxypyruvate isomerase: GTNG_1379.
Acetate <=> Acetyl adenylate. ATP + Acetate <=> Diphosphate + Acetyl adenylate (R00316, EC 6.2.1.1). Catalysed by acetyl-CoA synthetase: GTNG_2686, GTNG_2696, GTNG_2711.
Acetyl adenylate <=> Acetyl-CoA. Acetyl adenylate + CoA <=> AMP + Acetyl-CoA (R00236, EC 6.2.1.1). Catalysed by acetyl-CoA synthetase: GTNG_2686, GTNG_2696, GTNG_2711.
Acetaldehyde <=> Acetate. Acetaldehyde + NAD+ + H2O <=> Acetate + NADH + H+ (R00710, EC 1.2.1.3). Catalysed by aldehyde dehydrogenase (NAD+): GTNG_0293, paaZ.
Acetaldehyde <=> Acetate. Acetaldehyde + NADP+ + H2O <=> Acetate + NADPH + H+ (R00711, EC 1.2.1.-). Catalysed by aldehyde dehydrogenase: GTNG_3117.
Pyruvate <=> (R)-Lactate. (R)-Lactate + 2 Ferricytochrome c <=> Pyruvate + 2 Ferrocytochrome c + 2 H+ (R00197, EC 1.1.2.4). Catalysed by D-lactate dehydrogenase (cytochrome): GTNG_3136.
Acetyl phosphate <=> Acetate. Acetyl phosphate + H2O <=> Acetate + Orthophosphate (R00317, EC 3.6.1.7). Catalysed by acylphosphatase: GTNG_0383.
Pyruvate <=> (S)-Lactate. (S)-Lactate + NAD+ <=> Pyruvate + NADH + H+ (R00703, EC 1.1.1.27). Catalysed by L-lactate dehydrogenase: ldh (GTNG_0487).
Pyruvate <=> L-Cysteine. L-Cysteine + H2O <=> Hydrogen sulfide + Pyruvate + Ammonia (R00782, EC 4.4.1.1, 4.4.1.13). Catalysed by cysteine-S-conjugate beta-lyase: GTNG_0746; cysteine-S-conjugate beta-lyase: GTNG_2883; cystathionine gamma-lyase / homocysteine desulfhydrase: GTNG_2473.
L-Cystine <=> Thiocysteine. L-Cystine + H2O <=> Pyruvate + Ammonia + Thiocysteine (R02408, EC 4.4.1.1, 4.4.1.13). Catalysed by cysteine-S-conjugate beta-lyase: GTNG_0746; cysteine-S-conjugate beta-lyase: GTNG_2883; cystathionine gamma-lyase / homocysteine desulfhydrase: GTNG_2473.
L-Cysteate <=> 3-Sulfopyruvate. L-Cysteate + 2-Oxoglutarate <=> 3-Sulfopyruvate + L-Glutamate (R02433, EC 2.6.1.1). Catalysed by aspartate aminotransferase: GTNG_2107.
Pyruvate <=> D-Alanine. D-Alanine + 2-Oxoglutarate <=> Pyruvate + D-Glutamate (R01148, EC 2.6.1.21). Catalysed by D-alanine transaminase: GTNG_0579.
D-Alanine <=> D-Alanyl-D-alanine. ATP + 2 D-Alanine <=> ADP + Orthophosphate + D-Alanyl-D-alanine (R01150, EC 6.3.2.4). Catalysed by D-alanine-D-alanine ligase: GTNG_0198.
Pyruvate <=> D-Alanine. D-Amino acid + Pyruvate <=> 2-Oxo acid + D-Alanine (R01344, EC 2.6.1.21). Catalysed by D-alanine transaminase: GTNG_0579.
Pyruvate <=> Mercaptopyruvate. Mercaptopyruvate + Thioredoxin <=> Hydrogen sulfide + Pyruvate + Thioredoxin disulfide (R03105, EC 2.8.1.2). Catalysed by thiosulfate/3-mercaptopyruvate sulfurtransferase: GTNG_1406.
3-Sulfinylpyruvate <=> 3-Sulfino-L-alanine. 3-Sulfino-L-alanine + 2-Oxoglutarate <=> 3-Sulfinylpyruvate + L-Glutamate (R02619, EC 2.6.1.1). Catalysed by aspartate aminotransferase: GTNG_2107.
L-Cysteine + [Enzyme]-cysteine <=> [Enzyme]-S-sulfanylcysteine. [Enzyme]-cysteine + L-Cysteine <=> [Enzyme]-S-sulfanylcysteine + L-Alanine (R07460, EC 2.8.1.7). Catalysed by cysteine desulfurase: GTNG_2497, GTNG_2532, GTNG_2699.
Taurine <=> Sulfoacetaldehyde. Taurine + Pyruvate <=> Sulfoacetaldehyde + L-Alanine (R05652, EC 2.6.1.77). Catalysed by taurine-pyruvate aminotransferase: GTNG_1286.
Mercaptopyruvate <=> L-Cysteine. L-Cysteine + 2-Oxoglutarate <=> Mercaptopyruvate + Glutamate (R00896, EC 2.6.1.1). Catalysed by aspartate aminotransferase: GTNG_2107.
Phosphoenolpyruvate <=> Pyruvate. Nucleoside triphosphate + Pyruvate <=> NDP + Phosphoenolpyruvate (R02320, EC 2.7.1.40). Catalysed by pyruvate kinase: pykA, GTNG_2971.
Oxaloacetate <=> L-Aspartate. L-Aspartate + H2O + Oxygen <=> Oxaloacetate + Ammonia + Hydrogen peroxide (R00357, EC 1.4.3.16, 1.4.3.2). Catalysed by L-aspartate oxidase: GTNG_2531; L-amino-acid oxidase: GTNG_0259.
L-Threonine O-3-phosphate <=> D-1-Aminopropan-2-ol O-phosphate. L-Threonine O-3-phosphate <=> D-1-Aminopropan-2-ol O-phosphate + CO2 (R06530, EC 4.1.1.81). Catalysed by threonine-phosphate decarboxylase: GTNG_2195.
Glyoxylate <=> Glycolate. Glycolate + NAD+ <=> Glyoxylate + NADH + H+ (R00717, EC 1.1.1.26). Catalysed by glyoxylate reductase: GTNG_2915.
2-Oxoglutarate <=> Succinyl-CoA. 2-Oxoglutarate + CoA + NAD+ <=> Succinyl-CoA + CO2 + NADH + H+ (R08549, EC 1.2.1.105). Catalysed by 2-oxoglutarate dehydrogenase E1 component: GTNG_0885; dihydrolipoyl dehydrogenase: GTNG_0925, GTNG_2308; 2-oxoglutarate dehydrogenase E2 component (dihydrolipoamide succinyltransferase): GTNG_0886.
D-Glutamate <=> D-Glutamine. D-Glutamine + H2O <=> D-Glutamate + Ammonia (R01579, EC 3.5.1.2). Catalysed by glutaminase: GTNG_2024; phosphoribosylformylglycinamidine synthase subunit PurQ / glutaminase: purL.
2-Methylpropanoyl-CoA <=> 2-Methylprop-2-enoyl-CoA. 2-Methylpropanoyl-CoA + Acceptor <=> 2-Methylprop-2-enoyl-CoA + Reduced acceptor (R02661, EC 1.3.8.1, 1.3.8.7). Catalysed by butyryl-CoA dehydrogenase: GTNG_3338; acyl-CoA dehydrogenase: GTNG_0890, GTNG_1171, GTNG_1503.
2-Methylprop-2-enoyl-CoA <=> (S)-3-Hydroxyisobutyryl-CoA. 2-Methylprop-2-enoyl-CoA + H2O <=> (S)-3-Hydroxyisobutyryl-CoA (R04224, EC 4.2.1.17). Catalysed by enoyl-CoA hydratase: paaF.
(S)-3-Hydroxyisobutyrate <=> (S)-Methylmalonate semialdehyde. (S)-3-Hydroxyisobutyrate + NAD+ <=> (S)-Methylmalonate semialdehyde + NADH + H+ (R05066, EC 1.1.1.31). Catalysed by 3-hydroxyisobutyrate dehydrogenase: GTNG_0889, GTNG_1380.
(S)-Methylmalonate semialdehyde <=> Propanoyl-CoA. (S)-Methylmalonate semialdehyde + CoA + NAD+ <=> Propanoyl-CoA + CO2 + NADH + H+ (R00935, EC 1.2.1.27). Catalysed by malonate-semialdehyde dehydrogenase (acetylating) / methylmalonate-semialdehyde dehydrogenase: GTNG_1806, GTNG_1849.
(S)-Methylmalonate semialdehyde <=> Methylmalonate. (S)-Methylmalonate semialdehyde + NAD+ + H2O <=> Methylmalonate + NADH + H+ (R03869, EC 1.2.1.3). Catalysed by aldehyde dehydrogenase (NAD+): GTNG_0293, paaZ.
2-Methylpropanoyl-CoA <=> [Dihydrolipoyllysine-residue (2-methylpropanoyl)transferase] S-(2-methylpropanoyl)dihydrolipoyllysine. 2-Methylpropanoyl-CoA + Enzyme N6-(dihydrolipoyl)lysine <=> CoA + [Dihydrolipoyllysine-residue (2-methylpropanoyl)transferase] S-(2-methylpropanoyl)dihydrolipoyllysine (R02662, EC 2.3.1.168). Catalysed by 2-oxoisovalerate dehydrogenase E2 component (dihydrolipoyl transacylase): GTNG_2305.
D-Phenylalanine <=> Phenylpyruvate. D-Phenylalanine + 2-Oxoglutarate <=> Phenylpyruvate + D-Glutamate (R01582, EC 2.6.1.21). Catalysed by D-alanine transaminase: GTNG_0579.
L-Phenylalanine <=> Phenylpyruvate. L-Phenylalanine + H2O + NAD+ <=> Phenylpyruvate + Ammonia + NADH + H+ (R00688, EC 1.4.1.20). Catalysed by phenylalanine dehydrogenase: GTNG_1916.
L-Phenylalanine <=> Phenylpyruvate. L-Phenylalanine + H2O + Oxygen <=> Phenylpyruvate + Ammonia + Hydrogen peroxide (R00689, EC 1.4.3.2). Catalysed by L-amino-acid oxidase: GTNG_0259.
L-Phenylalanine <=> 2-Phenylacetamide. L-Phenylalanine + Oxygen <=> 2-Phenylacetamide + CO2 (R00698, EC 1.11.1.21). Catalysed by catalase-peroxidase: GTNG_1561.
L-Tyrosine <=> 3-(4-Hydroxyphenyl)pyruvate. L-Tyrosine + H2O + NAD+ <=> 3-(4-Hydroxyphenyl)pyruvate + Ammonia + NADH + H+ (R09830, EC 1.4.1.20). Catalysed by phenylalanine dehydrogenase: GTNG_1916.
4-Hydroxyphenylacetate <=> 3,4-Dihydroxyphenylacetate. 4-Hydroxyphenylacetate + Oxygen + NADH + H+ <=> 3,4-Dihydroxyphenylacetate + NAD+ + H2O (R02698, EC 1.14.14.9). Catalysed by 4-hydroxyphenylacetate 3-monooxygenase: hpaB (GTNG_2992); anthranilate 3-monooxygenase (FAD) / 4-hydroxyphenylacetate 3-monooxygenase: GTNG_3160; FAD reductase [NAD(P)H]: GTNG_3158.
4-Coumaryl alcohol <=> p-Hydroxyphenyl lignin (R04007, EC 1.11.1.21). Catalysed by catalase-peroxidase: GTNG_1561.
Coniferyl alcohol <=> Guaiacyl lignin (R02596, EC 1.11.1.21). Catalysed by catalase-peroxidase: GTNG_1561.
Sinapyl alcohol <=> Syringyl lignin (R03919, EC 1.11.1.21). Catalysed by catalase-peroxidase: GTNG_1561.
Itaconate <=> Itaconyl-CoA. ATP + Itaconate + CoA <=> ADP + Orthophosphate + Itaconyl-CoA (R02404, EC 6.2.1.5). Catalysed by succinyl-CoA synthetase alpha subunit: GTNG_1062; succinyl-CoA synthetase beta subunit: GTNG_1061.
Glycerone phosphate <=> Methylglyoxal. Glycerone phosphate <=> Methylglyoxal + Orthophosphate (R01016, EC 4.2.3.3). Catalysed by methylglyoxal synthase: GTNG_2118.
2-Deoxy-5-keto-D-gluconic acid 6-phosphate <=> 2-Deoxy-5-keto-D-gluconic acid. 2-Deoxy-5-keto-D-gluconic acid + ATP <=> 2-Deoxy-5-keto-D-gluconic acid 6-phosphate + ADP (R05661, EC 2.7.1.92). Catalysed by 5-dehydro-2-deoxygluconokinase: GTNG_1807.
D-Ribulose 5-phosphate <=> D-Ribulose. ATP + D-Ribulose <=> ADP + D-Ribulose 5-phosphate (R01526, EC 2.7.1.16). Catalysed by L-ribulokinase: araB (GTNG_1796).
GTP <=> Guanosine 3'-diphosphate 5'-triphosphate. ATP + GTP <=> AMP + Guanosine 3'-diphosphate 5'-triphosphate (R00429, EC 2.7.6.5). Catalysed by GTP diphosphokinase / guanosine-3',5'-bis(diphosphate) 3'-diphosphatase: GTNG_2509; GTP pyrophosphokinase: GTNG_0709.
Guanosine 3',5'-bis(diphosphate) <=> GDP. Guanosine 3',5'-bis(diphosphate) + H2O <=> GDP + Diphosphate (R00336, EC 3.1.7.2). Catalysed by GTP diphosphokinase / guanosine-3',5'-bis(diphosphate) 3'-diphosphatase: GTNG_2509.
GDP <=> GTP. GTP + Pyruvate <=> GDP + Phosphoenolpyruvate (R00430, EC 2.7.1.40). Catalysed by pyruvate kinase: pykA, GTNG_2971.
3',5'-Cyclic GMP <=> GMP. 3',5'-Cyclic GMP + H2O <=> GMP (R01234, EC 3.1.4.17). Catalysed by 3',5'-cyclic-nucleotide phosphodiesterase: GTNG_1629.
Guanine <=> GMP. GMP + Diphosphate <=> Guanine + 5-Phospho-alpha-D-ribose 1-diphosphate (R01229, EC 2.4.2.22, 2.4.2.8). Catalysed by hypoxanthine phosphoribosyltransferase: GTNG_0061; xanthine phosphoribosyltransferase: xpt (GTNG_1397).
Xanthine <=> Xanthosine 5'-phosphate. Xanthosine 5'-phosphate + Diphosphate <=> Xanthine + 5-Phospho-alpha-D-ribose 1-diphosphate (R02142, EC 2.4.2.22, 2.4.2.8). Catalysed by hypoxanthine phosphoribosyltransferase: GTNG_0061; xanthine phosphoribosyltransferase: xpt.
Xanthosine 5'-phosphate <=> Xanthosine. Xanthosine 5'-phosphate + H2O <=> Xanthosine + Orthophosphate (R02719, EC 3.1.3.5). Catalysed by 5'-nucleotidase: yunD.
Xanthosine <=> Xanthine. Xanthosine + Orthophosphate <=> Xanthine + alpha-D-Ribose 1-phosphate (R02297, EC 2.4.2.1). Catalysed by purine-nucleoside phosphorylase: GTNG_2244; purine-nucleoside phosphorylase: GTNG_1427.
dGTP <=> dGMP. dGTP + H2O <=> dGMP + Diphosphate (R01855, EC 3.6.1.-). Catalysed by XTP/dITP diphosphohydrolase: GTNG_2593.
Deoxyguanosine <=> dGMP. dGMP + H2O <=> Deoxyguanosine + Orthophosphate (R01968, EC 3.1.3.5). Catalysed by 5'-nucleotidase: yunD.
Deoxyguanosine <=> Guanine. Deoxyguanosine + Orthophosphate <=> Guanine + 2-Deoxy-D-ribose 1-phosphate (R01969, EC 2.4.2.1). Catalysed by purine-nucleoside phosphorylase: GTNG_2244; purine-nucleoside phosphorylase: GTNG_1427.
Dihydrofolate <=> Folate. Dihydrofolate + NAD+ <=> Folate + NADH + H+ (R02235, EC 1.5.1.3). Catalysed by dihydrofolate reductase: GTNG_1670.
Folate <=> Tetrahydrofolate. Tetrahydrofolate + 2 NAD+ <=> Folate + 2 NADH + 2 H+ (R00937, EC 1.5.1.3). Catalysed by dihydrofolate reductase: GTNG_1670.
Tetrahydrofolate <=> 10-Formyltetrahydrofolate. 10-Formyltetrahydrofolate + H2O <=> Formate + Tetrahydrofolate (R00944, EC 3.5.1.10). Catalysed by formyltetrahydrofolate deformylase: GTNG_1633.
Folinic acid <=> 5,10-Methenyltetrahydrofolate. ATP + Folinic acid + H+ <=> ADP + Orthophosphate + 5,10-Methenyltetrahydrofolate (R02301, EC 6.3.3.2). Catalysed by 5-formyltetrahydrofolate cyclo-ligase: GTNG_2389.
Tetrahydrofolate <=> 10-Formyltetrahydrofolate. L-Methionyl-tRNA + 10-Formyltetrahydrofolate <=> Tetrahydrofolate + N-Formylmethionyl-tRNA (R03940, EC 2.1.2.9). Catalysed by methionyl-tRNA formyltransferase: GTNG_1025.
Tetrahydrofolate <=> 5,10-Methenyltetrahydrofolate. 5'-Phosphoribosylglycinamide + 5,10-Methenyltetrahydrofolate + H2O <=> 5'-Phosphoribosyl-N-formylglycinamide + Tetrahydrofolate (R04326, EC 2.1.2.2). Catalysed by phosphoribosylglycinamide formyltransferase 1: purN.
Folate <=> Tetrahydrofolate. Tetrahydrofolate + 2 NADP+ <=> Folate + 2 NADPH + 2 H+ (R00940, EC 1.5.1.3). Catalysed by dihydrofolate reductase: GTNG_1670.
Dihydrofolate <=> Folate. Dihydrofolate + NADP+ <=> Folate + NADPH + H+ (R02236, EC 1.5.1.3). Catalysed by dihydrofolate reductase: GTNG_1670.
L-Methionine <=> 4-Methylthio-2-oxobutanoic acid. L-Methionine + H2O + Oxygen <=> 4-Methylthio-2-oxobutanoic acid + Ammonia + Hydrogen peroxide (R00648, EC 1.4.3.2). Catalysed by L-amino-acid oxidase: GTNG_0259.
L-Methionine <=> Methanethiol. O-Acetyl-L-homoserine + Methanethiol <=> L-Methionine + Acetate (R00651, EC 2.5.1.49). Catalysed by O-acetylhomoserine (thiol)-lyase: GTNG_0264.
Thiosulfate <=> Sulfite. Thiosulfate + Cyanide ion <=> Sulfite + Thiocyanate (R01931, EC 2.8.1.1). Catalysed by thiosulfate/3-mercaptopyruvate sulfurtransferase: GTNG_1406.
Adenosine <=> Adenine. Adenosine + Orthophosphate <=> Adenine + alpha-D-Ribose 1-phosphate (R01561, EC 2.4.2.1). Catalysed by purine-nucleoside phosphorylase: GTNG_2244; purine-nucleoside phosphorylase: GTNG_1427; purine-nucleoside/S-methyl-5'-thioadenosine phosphorylase / adenosine deaminase: GTNG_0995.
AMP <=> Adenine. AMP + Diphosphate <=> Adenine + 5-Phospho-alpha-D-ribose 1-diphosphate (R00190, EC 2.4.2.7). Catalysed by adenine phosphoribosyltransferase: apt (GTNG_2510).
3',5'-Cyclic AMP <=> AMP. 3',5'-Cyclic AMP + H2O <=> AMP (R00191, EC 3.1.4.17). Catalysed by 3',5'-cyclic-nucleotide phosphodiesterase: GTNG_1629.
dATP <=> dADP. dATP + Pyruvate <=> dADP + Phosphoenolpyruvate (R01138, EC 2.7.1.40). Catalysed by pyruvate kinase: pykA, GTNG_2971.
dADP <=> dAMP. ATP + dAMP <=> ADP + dADP (R01547, EC 2.7.4.3). Catalysed by adenylate kinase: adk.
dAMP <=> Deoxyadenosine. dAMP + H2O <=> Deoxyadenosine + Orthophosphate (R02088, EC 3.1.3.5). Catalysed by 5'-nucleotidase: yunD.
Deoxyadenosine <=> Adenine. Deoxyadenosine + Orthophosphate <=> Adenine + 2-Deoxy-D-ribose 1-phosphate (R02557, EC 2.4.2.1). Catalysed by purine-nucleoside phosphorylase: GTNG_2244; purine-nucleoside phosphorylase: GTNG_1427.
Methanesulfonic acid <=> Sulfite. Methanesulfonic acid + Reduced FMN + Oxygen <=> FMN + Sulfite + H2O + Formaldehyde (R10206, EC 1.14.14.34, 1.14.14.5). Catalysed by FMN reductase: GTNG_2607; alkanesulfonate monooxygenase: GTNG_2606.
L-Methionine <=> L-Methionine S-oxide. L-Methionine + Thioredoxin disulfide + H2O <=> L-Methionine S-oxide + Thioredoxin (R02025, EC 1.8.4.14). Catalysed by L-methionine (R)-S-oxide reductase: GTNG_2702.
Cob(I)yrinate a,c diamide <=> Adenosyl cobyrinate a,c diamide. Cob(I)yrinate a,c diamide + ATP <=> Adenosyl cobyrinate a,c diamide + Triphosphate (R05220, EC 2.5.1.17). Catalysed by cob(I)alamin adenosyltransferase: GTNG_2190; cob(I)alamin adenosyltransferase: btuR.
1-(5'-Phosphoribosyl)-5-amino-4-imidazolecarboxamide <=> 5-Amino-4-imidazolecarboxyamide. 1-(5'-Phosphoribosyl)-5-amino-4-imidazolecarboxamide + Diphosphate <=> 5-Amino-4-imidazolecarboxyamide + 5-Phospho-alpha-D-ribose 1-diphosphate (R04378, EC 2.4.2.7). Catalysed by adenine phosphoribosyltransferase: apt.
Hypoxanthine <=> Adenine. Adenine + H2O <=> Hypoxanthine + Ammonia (R01244, EC 3.5.4.2). Catalysed by adenine deaminase: GTNG_0250, adeC (GTNG_1889).
Hypoxanthine <=> Deoxyinosine. Deoxyinosine + Orthophosphate <=> Hypoxanthine + 2-Deoxy-D-ribose 1-phosphate (R02748, EC 2.4.2.1). Catalysed by purine-nucleoside phosphorylase: GTNG_2244; purine-nucleoside phosphorylase: GTNG_1427.
IMP <=> Hypoxanthine. IMP + Diphosphate <=> Hypoxanthine + 5-Phospho-alpha-D-ribose 1-diphosphate (R01132, EC 2.4.2.8). Catalysed by hypoxanthine phosphoribosyltransferase: GTNG_0061.
Dimethylallyl diphosphate <=> tRNA containing 6-isopentenyladenosine. Dimethylallyl diphosphate + tRNA adenine <=> Diphosphate + tRNA containing 6-isopentenyladenosine (R01122, EC 2.5.1.75). Catalysed by tRNA dimethylallyltransferase: GTNG_1167.
3-Methyl-2-oxobutanoic acid <=> L-Valine. L-Valine + H2O + NAD+ <=> 3-Methyl-2-oxobutanoic acid + Ammonia + NADH + H+ (R01434, EC 1.4.1.9). Catalysed by leucine dehydrogenase: GTNG_2310.
3-Methyl-2-oxobutanoic acid <=> [Dihydrolipoyllysine-residue (2-methylpropanoyl)transferase] S-(2-methylpropanoyl)dihydrolipoyllysine. 3-Methyl-2-oxobutanoic acid + Enzyme N6-(lipoyl)lysine <=> [Dihydrolipoyllysine-residue (2-methylpropanoyl)transferase] S-(2-methylpropanoyl)dihydrolipoyllysine + CO2 (R01701, EC 1.2.4.4). Catalysed by 2-oxoisovalerate dehydrogenase E1 component subunit alpha: GTNG_1912, GTNG_2307; 2-oxoisovalerate dehydrogenase E1 component subunit beta: GTNG_1911, GTNG_2306.
2-Oxobutanoate <=> Propanoyl-CoA. 2 Oxidized ferredoxin + 2-Oxobutanoate + CoA <=> 2 Reduced ferredoxin + Propanoyl-CoA + CO2 + 2 H+ (R01199, EC 1.2.7.1). Catalysed by pyruvate ferredoxin oxidoreductase alpha subunit: porA; pyruvate ferredoxin oxidoreductase gamma subunit: porG.
2-Oxobutanoate <=> 2-(alpha-Hydroxypropyl)thiamine diphosphate. 2-Oxobutanoate + Thiamin diphosphate <=> 2-(alpha-Hydroxypropyl)thiamine diphosphate + CO2 (R10996, EC 1.2.4.4). Catalysed by 2-oxoisovalerate dehydrogenase E1 component subunit alpha: GTNG_1912, GTNG_2307; 2-oxoisovalerate dehydrogenase E1 component subunit beta: GTNG_1911, GTNG_2306.
2-(alpha-Hydroxypropyl)thiamine diphosphate <=> Enzyme N6-(S-propyldihydrolipoyl)lysine. 2-(alpha-Hydroxypropyl)thiamine diphosphate + Enzyme N6-(lipoyl)lysine <=> Enzyme N6-(S-propyldihydrolipoyl)lysine + Thiamin diphosphate (R10997, EC 1.2.4.4). Catalysed by 2-oxoisovalerate dehydrogenase E1 component subunit alpha: GTNG_1912, GTNG_2307; 2-oxoisovalerate dehydrogenase E1 component subunit beta: GTNG_1911, GTNG_2306.
(S)-3-Methyl-2-oxopentanoic acid <=> L-Isoleucine. L-Isoleucine + NAD+ + H2O <=> (S)-3-Methyl-2-oxopentanoic acid + Ammonia + NADH + H+ (R02196, EC 1.4.1.9). Catalysed by leucine dehydrogenase: GTNG_2310.
(S)-3-Methyl-2-oxopentanoic acid <=> [Dihydrolipoyllysine-residue (2-methylpropanoyl)transferase] S-(2-methylbutanoyl)dihydrolipoyllysine. (S)-3-Methyl-2-oxopentanoic acid + Enzyme N6-(lipoyl)lysine <=> [Dihydrolipoyllysine-residue (2-methylpropanoyl)transferase] S-(2-methylbutanoyl)dihydrolipoyllysine + CO2 (R04225, EC 1.2.4.4). Catalysed by 2-oxoisovalerate dehydrogenase E1 component subunit alpha: GTNG_1912, GTNG_2307; 2-oxoisovalerate dehydrogenase E1 component subunit beta: GTNG_1911, GTNG_2306.
(S)-2-Methylbutanoyl-CoA <=> [Dihydrolipoyllysine-residue (2-methylpropanoyl)transferase] S-(2-methylbutanoyl)dihydrolipoyllysine. (S)-2-Methylbutanoyl-CoA + Enzyme N6-(dihydrolipoyl)lysine <=> CoA + [Dihydrolipoyllysine-residue (2-methylpropanoyl)transferase] S-(2-methylbutanoyl)dihydrolipoyllysine (R03174, EC 2.3.1.168). Catalysed by 2-oxoisovalerate dehydrogenase E2 component (dihydrolipoyl transacylase): GTNG_2305.
alpha-D-Glucose <=> D-Fructose (R00878, EC 5.3.1.5). Catalysed by xylose isomerase: xylA (GTNG_1757).
D-Fructose <=> D-Fructose 6-phosphate. ATP + D-Fructose <=> ADP + D-Fructose 6-phosphate (R00760, EC 2.7.1.4). Catalysed by fructokinase: GTNG_3123.
D-Fructose 1-phosphate <=> Glycerone phosphate. D-Fructose 1-phosphate <=> Glycerone phosphate + D-Glyceraldehyde (R02568, EC 4.1.2.13). Catalysed by fructose-bisphosphate aldolase, class II: fbaA, GTNG_3331.
D-Fructose 1-phosphate <=> D-Fructose 1,6-bisphosphate. ATP + D-Fructose 1-phosphate <=> ADP + D-Fructose 1,6-bisphosphate (R13203, EC 2.7.1.56). Catalysed by 1-phosphofructokinase: GTNG_1727.
